One subsystem of 28129.60 (emmamglass/Bacterial_Pathogens_GENRE_Database), a genome-scale metabolic model of Prevotella denticola: 4 reactions and 10 genes.
The model file names no subsystems; reactions are grouped by the subsystem or pathway that their identifiers have in BiGG, VMH, KEGG or MetaCyc, so a group may be only a fragment of its pathway.
Identifiers like pdn:HMPREF9137_2192 are KEGG genes, often of other species, which seem to stand in for this genome's matching genes.

1. Aminomethyltransferase, EC 1.4.4.2, 1.8.1.4, 2.1.2.10
   NAD + Glycine + Tetrahydrofolate <=> NADH + NH3 + 5-10-Methylenetetrahydrofolate + CO2  (cytosol)
   Genes: pdn:HMPREF9137_2192 or pdn:HMPREF9137_2190 or pdn:HMPREF9137_2191 or pdn:HMPREF9137_2189 or pdn:HMPREF9137_2193

2. Phosphoglycolate Phosphatase, Glyoxysomal, EC 3.1.3.18
   2-Phosphoglycolate + H2O => Phosphate + Glycolate  (cytosol)
   Genes: pdn:HMPREF9137_1930 or pdn:HMPREF9137_0101

3. (S)-2-Hydroxy-Acid Oxidase, EC 1.1.3.15
   O2 + Glycolate => Glyoxalate + H2O2  (cytosol)
   Genes: tab:CIG75_12620 or dms:E8L03_10965

4. Glycolate dehydrogenase (NAD), EC 1.1.1.26, 1.1.1.29, 1.1.99.14
   NAD + Glycolate <=> NADH + Glyoxalate + H+  (cytosol)
   Genes: pdn:HMPREF9137_1962

Genes: pdn:HMPREF9137_2192, pdn:HMPREF9137_2190, pdn:HMPREF9137_2191, pdn:HMPREF9137_2189, pdn:HMPREF9137_2193, tab:CIG75_12620, dms:E8L03_10965, pdn:HMPREF9137_1962, pdn:HMPREF9137_1930, pdn:HMPREF9137_0101

Subsystem: Glyoxylate and dicarboxylate metabolism